Pathway: Glycerophospholipid metabolism - Bacillus subtilis QB928
KEGG pathway bsq00564
Organism: Bacillus subtilis QB928 (Prokaryotes > Bacteria > Bacilli > Bacillus)
Derived from the reference map by orthology, which does not show that the pathway is active here.
Class: Metabolism > Lipid metabolism

Phosphatidylethanolamine (PE) biosynthesis, PA => PS => PE (module M00093, complete in this genome):
Step 1: Phosphatidate => CDP-diacylglycerol. CTP + Phosphatidate <=> Diphosphate + CDP-diacylglycerol (R01799, EC 2.7.7.41). Catalysed by phosphatidate cytidylyltransferase: cdsA (B657_16540).
Step 2: CDP-diacylglycerol => Phosphatidylserine. CDP-diacylglycerol + L-Serine <=> CMP + Phosphatidylserine (R01800, EC 2.7.8.8). Catalysed by CDP-diacylglycerol---serine O-phosphatidyltransferase: pssA (B657_02270).
Step 3: Phosphatidylserine => Phosphatidylethanolamine. Phosphatidylserine <=> Phosphatidylethanolamine + CO2 (R02055, EC 4.1.1.65). Catalysed by phosphatidylserine decarboxylase: psd (B657_02290).

Further reactions:
  1,2-Diacyl-sn-glycerol => Phosphatidate. ATP + 1,2-Diacyl-sn-glycerol <=> ADP + Phosphatidate (R02240, EC 2.7.1.107). Catalysed by diacylglycerol kinase (ATP): dagK (B657_06720).
  sn-Glycero-3-phosphocholine => sn-Glycerol 3-phosphate + Choline. sn-Glycero-3-phosphocholine + H2O <=> Choline + sn-Glycerol 3-phosphate (R01030, EC 3.1.4.46). Catalysed by glycerophosphoryl diester phosphodiesterase: glpQ (B657_02130), yhdW (B657_09620), yqiK (B657_24180).
  sn-Glycerol 3-phosphate <=> Glycerone phosphate. sn-Glycerol 3-phosphate + NAD+ <=> Glycerone phosphate + NADH + H+ (R00842, EC 1.1.1.94). Catalysed by glycerol-3-phosphate dehydrogenase (NAD(P)+): gpsA (B657_22830).
  1-Acyl-sn-glycerol 3-phosphate => Phosphatidate. Phosphatidate + CoA <=> 1-Acyl-sn-glycerol 3-phosphate + Acyl-CoA (R02241, EC 2.3.1.51). Catalysed by 1-acyl-sn-glycerol-3-phosphate acyltransferase: plsC (B657_09540).
  Glycerone phosphate => sn-Glycerol 1-phosphate. sn-Glycerol 1-phosphate + NAD+ <=> Glycerone phosphate + NADH + H+ (R05679, EC 1.1.1.261). Catalysed by glycerol-1-phosphate dehydrogenase [NAD(P)+]: araM (B657_28760).
  sn-Glycerol 1-phosphate => Heptaprenylglyceryl phosphate. sn-Glycerol 1-phosphate + all-trans-Heptaprenyl diphosphate <=> Heptaprenylglyceryl phosphate + Diphosphate (R12699, EC 2.5.1.-). Catalysed by heptaprenylglyceryl phosphate synthase: pcrB (B657_06600).
  Heptaprenylglycerol => Diacetylheptaprenylglycerol. Heptaprenylglycerol + 2 Acetyl-CoA <=> Diacetylheptaprenylglycerol + 2 CoA (R12701, EC 2.3.1.-). Catalysed by heptaprenylglycerol acetyltransferase: yvoF (B657_34960).
  Glycerone phosphate => sn-Glycerol 1-phosphate. sn-Glycerol 1-phosphate + NADP+ <=> Glycerone phosphate + NADPH + H+ (R05680, EC 1.1.1.261). Catalysed by glycerol-1-phosphate dehydrogenase [NAD(P)+]: araM.
  sn-Glycerol 3-phosphate <=> Glycerone phosphate. sn-Glycerol 3-phosphate + NADP+ <=> Glycerone phosphate + NADPH + H+ (R00844, EC 1.1.1.94). Catalysed by glycerol-3-phosphate dehydrogenase (NAD(P)+): gpsA.
  sn-Glycerol 3-phosphate <=> Glycerone phosphate. sn-Glycerol 3-phosphate + FAD <=> Glycerone phosphate + FADH2 (R00848, EC 1.1.5.3). Catalysed by glycerol-3-phosphate dehydrogenase: glpD (B657_09300).
  sn-Glycerol 3-phosphate => CDP-glycerol. CTP + sn-Glycerol 3-phosphate <=> Diphosphate + CDP-glycerol (R00856, EC 2.7.7.39). Catalysed by glycerol-3-phosphate cytidylyltransferase: tagD (B657_35740).
  sn-Glycerol 3-phosphate => 1-Acyl-sn-glycerol 3-phosphate. Acyl phosphate + sn-Glycerol 3-phosphate <=> 1-Acyl-sn-glycerol 3-phosphate + Orthophosphate (R12241, EC 2.3.1.275). Catalysed by acyl phosphate:glycerol-3-phosphate acyltransferase: plsY (B657_18070).
  sn-Glycero-3-phosphoethanolamine => Ethanolamine + sn-Glycerol 3-phosphate. sn-Glycero-3-phosphoethanolamine + H2O <=> Ethanolamine + sn-Glycerol 3-phosphate (R01470, EC 3.1.4.46). Catalysed by glycerophosphoryl diester phosphodiesterase: glpQ, yhdW, yqiK.
  CDP-diacylglycerol => Phosphatidylglycerophosphate. CDP-diacylglycerol + sn-Glycerol 3-phosphate <=> CMP + Phosphatidylglycerophosphate (R01801, EC 2.7.8.5). Catalysed by CDP-diacylglycerol---glycerol-3-phosphate 3-phosphatidyltransferase: pgsA (B657_16920).
  Phosphatidylglycerol => Cardiolipin. 2 Phosphatidylglycerol <=> Cardiolipin + Glycerol (R07390, EC 2.7.8.-). Catalysed by cardiolipin synthase A/B: clsA (B657_36590), clsB (B657_37190), ywiE (B657_37240).

Other genes on the map:
  ytpA (B657_30510): Phospholipase component of bacilysocin synthesis orexport [K01048; EC 3.1.1.5]

Modules complete in this genome:
  Phosphatidylethanolamine (PE) biosynthesis, PA => PS => PE (M00093)
